jasmonic acid biosynthesis in an organism that the file does not name
Subsystem of halo_metacycmodel_80 (Halo-GEM), a genome-scale metabolic model of an organism that the file does not name. It holds 3 reactions and 1 gene.

reaction | equation | compartment | EC | gene rule | PMID
3-oxoacyl CoA thiolase;3-ketoacyl-CoA thiolase, peroxisomal;OPC4-3-ketoacyl-CoA thiolase | coenzyme A + 3-oxo-2-(cis-2'-pentenyl)-cyclopentane-1-(3-oxobutanoyl)-CoA → acetyl-CoA + (+)-7-epi-jasmonoyl-CoA | system | 2.3.1.16 | g2206 | -
OPC6-3-ketoacyl-CoA thiolase;3-ketoacyl-CoA thiolase, peroxisomal;3-oxoacyl CoA thiolase | coenzyme A + 3-oxo-2-(cis-2'-pentenyl)-cyclopentane-1-(3-oxohexanoyl)-CoA → acetyl-CoA + 3-oxo-2-(cis-2'-pentenyl)-cyclopentane-1-butanoyl-CoA | system | 2.3.1.16 | g2206 | -
3-ketoacyl-CoA thiolase, peroxisomal;3-oxoacyl CoA thiolase;OPC8-3-ketoacyl-CoA thiolase | coenzyme A + 3-oxo-2-(cis-2'-pentenyl)-cyclopentane-1-(3-oxooctanoyl)-CoA → acetyl-CoA + 3-oxo-2-(cis-2'-pentenyl)-cyclopentane-1-hexanoyl-CoA | system | 2.3.1.16 | g2206 | -